One subsystem of SRR9220769.asm1 (Gibbons-Lab/2021_microbiome_course_data), a genome-scale metabolic model of an organism or community that the file does not name: 6 reactions and 6 genes.
The model file names no subsystems; reactions are grouped by the subsystem or pathway that their identifiers have in BiGG, VMH, KEGG or MetaCyc, so a group may be only a fragment of its pathway.

reaction | equation | compartment | EC | gene rule | PMID
2-dehydro-3-deoxy-phosphogluconate aldolase | 4 Hydroxy 2 oxoglutarate <-> Glyoxylate + Pyruvate | cytosol | 4.1.3.16, 4.1.3.42 | - | -
Glyoxylate oxidase | Glyoxylate + H2O + Nicotinamide adenine dinucleotide -> 2 H+ + Nicotinamide adenine dinucleotide - reduced + Oxalate | cytosol | - | k141_12_121 or k141_17_42 or k141_26_13 | -
Glyoxylate dehydrogenase | Glyoxylate + H2O + O2 -> Hydrogen peroxide + H+ + Oxalate | cytosol | 1.2.3.5 | k141_9_57 | -
Serine-glyoxilate aminotransferase | Glyoxylate + L-Serine <-> Glycine + Hydroxypyruvate | cytosol | 2.6.1.45 | - | -
(3R)-3-Hydroxybutanoyl-CoA hydro-lyase | (R)-3-Hydroxybutyryl-CoA <-> Crotonoyl-CoA + H2O | cytosol | 4.2.1.55 | k141_0_25 | -
Tartronate semialdehyde reductase (NADP) | 2-Hydroxy-3-oxopropanoate + H+ + Nicotinamide adenine dinucleotide phosphate - reduced -> (R)-Glycerate + Nicotinamide adenine dinucleotide phosphate | cytosol | - | k141_7_27 | -

Genes: k141_12_121, k141_17_42, k141_26_13, k141_9_57, k141_0_25, k141_7_27

Subsystem: Glyoxylate and dicarboxylate metabolism